Model Exported from COBRA Toolbox (emilpaulitz/PCM): lipid remodeling, cold stress (part 3 of 3)
Organism: an organism or community that the file does not name
307 reactions and 2 genes.

207. phytyl ester synthase, EC 2.3.1.-
   [FA0705] CoA 16:3(7Z,10Z,13Z) [(7Z,10Z,13Z)-Hexadecatrienoyl-CoA] [chloroplastMembrane] + [GL0201] DG(18:1(9Z)_18:2(9Z,12Z)) [chloroplastMembrane] + 0.459252 prot_G00340 [chloroplast] → CoA [chloroplast] + [GL0301] TG(16:3(7Z,10Z,13Z)_18:1(9Z)_18:2(9Z,12Z)) [plastoglobuli]
   Genes: ATSus_1_1G49760

208. phytyl ester synthase, EC 2.3.1.-
   [FA0705] CoA 16:3(7Z,10Z,13Z) [(7Z,10Z,13Z)-Hexadecatrienoyl-CoA] [chloroplastMembrane] + [GL0201] DG(18:1(9Z)_18:2(9Z,12Z)) [chloroplastMembrane] + 0.462339 prot_G00738 [chloroplast] → CoA [chloroplast] + [GL0301] TG(16:3(7Z,10Z,13Z)_18:1(9Z)_18:2(9Z,12Z)) [plastoglobuli]
   Genes: ATSus_1_3G35930

209. phytyl ester synthase, EC 2.3.1.-
   [FA0705] CoA 16:3(7Z,10Z,13Z) [(7Z,10Z,13Z)-Hexadecatrienoyl-CoA] [chloroplastMembrane] + [GL0201] DG(18:2(9Z,12Z)/18:2(9Z,12Z)) [chloroplastMembrane] + 0.459252 prot_G00340 [chloroplast] → CoA [chloroplast] + [GL0301] TG(16:3(7Z,10Z,13Z)_18:2(9Z,12Z)_18:2(9Z,12Z)) [plastoglobuli]
   Genes: ATSus_1_1G49760

210. phytyl ester synthase, EC 2.3.1.-
   [FA0705] CoA 16:3(7Z,10Z,13Z) [(7Z,10Z,13Z)-Hexadecatrienoyl-CoA] [chloroplastMembrane] + [GL0201] DG(18:2(9Z,12Z)/18:2(9Z,12Z)) [chloroplastMembrane] + 0.462339 prot_G00738 [chloroplast] → CoA [chloroplast] + [GL0301] TG(16:3(7Z,10Z,13Z)_18:2(9Z,12Z)_18:2(9Z,12Z)) [plastoglobuli]
   Genes: ATSus_1_3G35930

211. phytyl ester synthase, EC 2.3.1.-
   [FA0705] CoA 16:3(7Z,10Z,13Z) [(7Z,10Z,13Z)-Hexadecatrienoyl-CoA] [chloroplastMembrane] + [GL0201] DG(18:2(9Z,12Z)_18:3(9Z,12Z,15Z)) [chloroplastMembrane] + 0.459252 prot_G00340 [chloroplast] → CoA [chloroplast] + [GL0301] TG(16:3(7Z,10Z,13Z)_18:2(9Z,12Z)_18:3(9Z,12Z,15Z)) [plastoglobuli]
   Genes: ATSus_1_1G49760

212. phytyl ester synthase, EC 2.3.1.-
   [FA0705] CoA 16:3(7Z,10Z,13Z) [(7Z,10Z,13Z)-Hexadecatrienoyl-CoA] [chloroplastMembrane] + [GL0201] DG(18:2(9Z,12Z)_18:3(9Z,12Z,15Z)) [chloroplastMembrane] + 0.462339 prot_G00738 [chloroplast] → CoA [chloroplast] + [GL0301] TG(16:3(7Z,10Z,13Z)_18:2(9Z,12Z)_18:3(9Z,12Z,15Z)) [plastoglobuli]
   Genes: ATSus_1_3G35930

213. phytyl ester synthase, EC 2.3.1.-
   [FA0706] 18:0-acp [Stearoyl-(acyl-carrier-protein)] [chloroplast] + [GL0201] DG(16:1(7Z)_16:0) [chloroplastMembrane] + 0.459252 prot_G00340 [chloroplast] → holo-[acyl-carrier-protein] [chloroplast] + [GL0301] TG(16:1(7Z)/16:0/18:0) [plastoglobuli]
   Genes: ATSus_1_1G49760

214. phytyl ester synthase, EC 2.3.1.-
   [FA0706] 18:0-acp [Stearoyl-(acyl-carrier-protein)] [chloroplast] + [GL0201] DG(16:1(7Z)_16:0) [chloroplastMembrane] + 0.462339 prot_G00738 [chloroplast] → holo-[acyl-carrier-protein] [chloroplast] + [GL0301] TG(16:1(7Z)/16:0/18:0) [plastoglobuli]
   Genes: ATSus_1_3G35930

215. phytyl ester synthase, EC 2.3.1.-
   [FA0706] 18:0-acp [Stearoyl-(acyl-carrier-protein)] [chloroplast] + [GL0201] DG(16:1(7Z)/16:1(7Z)) [chloroplastMembrane] + 0.459252 prot_G00340 [chloroplast] → holo-[acyl-carrier-protein] [chloroplast] + [GL0301] TG(16:1(7Z)/16:1(7Z)/18:0) [plastoglobuli]
   Genes: ATSus_1_1G49760

216. phytyl ester synthase, EC 2.3.1.-
   [FA0706] 18:0-acp [Stearoyl-(acyl-carrier-protein)] [chloroplast] + [GL0201] DG(16:1(7Z)/16:1(7Z)) [chloroplastMembrane] + 0.462339 prot_G00738 [chloroplast] → holo-[acyl-carrier-protein] [chloroplast] + [GL0301] TG(16:1(7Z)/16:1(7Z)/18:0) [plastoglobuli]
   Genes: ATSus_1_3G35930

217. phytyl ester synthase, EC 2.3.1.-
   [FA0706] 16:0-acp [Hexadecanoyl-[acyl-carrier-protein]] [chloroplast] + [GL0201] DG(18:1(9Z)/16:0), prokaryotic [chloroplastMembrane] + 0.459252 prot_G00340 [chloroplast] → holo-[acyl-carrier-protein] [chloroplast] + [GL0301] TG(16:0_16:0_18:1(9Z)) [plastoglobuli]
   Genes: ATSus_1_1G49760

218. phytyl ester synthase, EC 2.3.1.-
   [FA0706] 16:0-acp [Hexadecanoyl-[acyl-carrier-protein]] [chloroplast] + [GL0201] DG(18:1(9Z)/16:0), prokaryotic [chloroplastMembrane] + 0.462339 prot_G00738 [chloroplast] → holo-[acyl-carrier-protein] [chloroplast] + [GL0301] TG(16:0_16:0_18:1(9Z)) [plastoglobuli]
   Genes: ATSus_1_3G35930

219. phytyl ester synthase, EC 2.3.1.-
   [FA0706] 18:0-acp [Stearoyl-(acyl-carrier-protein)] [chloroplast] + [GL0201] DG(16:1(7Z)_16:2(7Z,10Z)) [chloroplastMembrane] + 0.459252 prot_G00340 [chloroplast] → holo-[acyl-carrier-protein] [chloroplast] + [GL0301] TG(16:1(7Z)/16:2(7Z,10Z)/18:0) [plastoglobuli]
   Genes: ATSus_1_1G49760

220. phytyl ester synthase, EC 2.3.1.-
   [FA0706] 18:0-acp [Stearoyl-(acyl-carrier-protein)] [chloroplast] + [GL0201] DG(16:1(7Z)_16:2(7Z,10Z)) [chloroplastMembrane] + 0.462339 prot_G00738 [chloroplast] → holo-[acyl-carrier-protein] [chloroplast] + [GL0301] TG(16:1(7Z)/16:2(7Z,10Z)/18:0) [plastoglobuli]
   Genes: ATSus_1_3G35930

221. phytyl ester synthase, EC 2.3.1.-
   [FA0706] 18:0-acp [Stearoyl-(acyl-carrier-protein)] [chloroplast] + [GL0201] DG(16:2(7Z,10Z)/16:2(7Z,10Z)) [chloroplastMembrane] + 0.459252 prot_G00340 [chloroplast] → holo-[acyl-carrier-protein] [chloroplast] + [GL0301] TG(16:2(7Z,10Z)/16:2(7Z,10Z)/18:0) [plastoglobuli]
   Genes: ATSus_1_1G49760

222. phytyl ester synthase, EC 2.3.1.-
   [FA0706] 18:0-acp [Stearoyl-(acyl-carrier-protein)] [chloroplast] + [GL0201] DG(16:2(7Z,10Z)/16:2(7Z,10Z)) [chloroplastMembrane] + 0.462339 prot_G00738 [chloroplast] → holo-[acyl-carrier-protein] [chloroplast] + [GL0301] TG(16:2(7Z,10Z)/16:2(7Z,10Z)/18:0) [plastoglobuli]
   Genes: ATSus_1_3G35930

223. phytyl ester synthase, EC 2.3.1.-
   [FA0706] 18:0-acp [Stearoyl-(acyl-carrier-protein)] [chloroplast] + [GL0201] DG(18:1(9Z)/16:0), prokaryotic [chloroplastMembrane] + 0.459252 prot_G00340 [chloroplast] → holo-[acyl-carrier-protein] [chloroplast] + [GL0301] TG(18:1(9Z)/16:0/18:0) [plastoglobuli]
   Genes: ATSus_1_1G49760

224. phytyl ester synthase, EC 2.3.1.-
   [FA0706] 18:0-acp [Stearoyl-(acyl-carrier-protein)] [chloroplast] + [GL0201] DG(18:1(9Z)/16:0), prokaryotic [chloroplastMembrane] + 0.462339 prot_G00738 [chloroplast] → holo-[acyl-carrier-protein] [chloroplast] + [GL0301] TG(18:1(9Z)/16:0/18:0) [plastoglobuli]
   Genes: ATSus_1_3G35930

225. phytyl ester synthase, EC 2.3.1.-
   [FA0706] 18:0-acp [Stearoyl-(acyl-carrier-protein)] [chloroplast] + [GL0201] DG(18:1(9Z)/16:1(7Z)), prokaryotic [chloroplastMembrane] + 0.459252 prot_G00340 [chloroplast] → holo-[acyl-carrier-protein] [chloroplast] + [GL0301] TG(18:1(9Z)/16:1(7Z)/18:0) [plastoglobuli]
   Genes: ATSus_1_1G49760

226. phytyl ester synthase, EC 2.3.1.-
   [FA0706] 18:0-acp [Stearoyl-(acyl-carrier-protein)] [chloroplast] + [GL0201] DG(18:1(9Z)/16:1(7Z)), prokaryotic [chloroplastMembrane] + 0.462339 prot_G00738 [chloroplast] → holo-[acyl-carrier-protein] [chloroplast] + [GL0301] TG(18:1(9Z)/16:1(7Z)/18:0) [plastoglobuli]
   Genes: ATSus_1_3G35930

227. phytyl ester synthase, EC 2.3.1.-
   [FA0706] 18:0-acp [Stearoyl-(acyl-carrier-protein)] [chloroplast] + [GL0201] DG(16:0/18:3(9Z,12Z,15Z)), eukaryotic [chloroplastMembrane] + 0.459252 prot_G00340 [chloroplast] → holo-[acyl-carrier-protein] [chloroplast] + [GL0301] TG(16:0/18:3(9Z,12Z,15Z)/18:0) [plastoglobuli]
   Genes: ATSus_1_1G49760

228. phytyl ester synthase, EC 2.3.1.-
   [FA0706] 18:0-acp [Stearoyl-(acyl-carrier-protein)] [chloroplast] + [GL0201] DG(16:0/18:3(9Z,12Z,15Z)), eukaryotic [chloroplastMembrane] + 0.462339 prot_G00738 [chloroplast] → holo-[acyl-carrier-protein] [chloroplast] + [GL0301] TG(16:0/18:3(9Z,12Z,15Z)/18:0) [plastoglobuli]
   Genes: ATSus_1_3G35930

229. phytyl ester synthase, EC 2.3.1.-
   [FA0706] 18:0-acp [Stearoyl-(acyl-carrier-protein)] [chloroplast] + [GL0201] DG(18:1(9Z)/16:2(7Z,10Z)), prokaryotic [chloroplastMembrane] + 0.459252 prot_G00340 [chloroplast] → holo-[acyl-carrier-protein] [chloroplast] + [GL0301] TG(18:1(9Z)/16:2(7Z,10Z)/18:0) [plastoglobuli]
   Genes: ATSus_1_1G49760

230. phytyl ester synthase, EC 2.3.1.-
   [FA0706] 18:0-acp [Stearoyl-(acyl-carrier-protein)] [chloroplast] + [GL0201] DG(18:1(9Z)/16:2(7Z,10Z)), prokaryotic [chloroplastMembrane] + 0.462339 prot_G00738 [chloroplast] → holo-[acyl-carrier-protein] [chloroplast] + [GL0301] TG(18:1(9Z)/16:2(7Z,10Z)/18:0) [plastoglobuli]
   Genes: ATSus_1_3G35930

231. phytyl ester synthase, EC 2.3.1.-
   [FA0706] 18:0-acp [Stearoyl-(acyl-carrier-protein)] [chloroplast] + [GL0201] DG(18:2(9Z,12Z)/16:1(7Z)), prokaryotic [chloroplastMembrane] + 0.459252 prot_G00340 [chloroplast] → holo-[acyl-carrier-protein] [chloroplast] + [GL0301] TG(18:2(9Z,12Z)/16:1(7Z)/18:0) [plastoglobuli]
   Genes: ATSus_1_1G49760

232. phytyl ester synthase, EC 2.3.1.-
   [FA0706] 18:0-acp [Stearoyl-(acyl-carrier-protein)] [chloroplast] + [GL0201] DG(18:2(9Z,12Z)/16:1(7Z)), prokaryotic [chloroplastMembrane] + 0.462339 prot_G00738 [chloroplast] → holo-[acyl-carrier-protein] [chloroplast] + [GL0301] TG(18:2(9Z,12Z)/16:1(7Z)/18:0) [plastoglobuli]
   Genes: ATSus_1_3G35930

233. phytyl ester synthase, EC 2.3.1.-
   [FA0706] 18:0-acp [Stearoyl-(acyl-carrier-protein)] [chloroplast] + [GL0201] DG(18:2(9Z,12Z)/16:2(7Z,10Z)), prokaryotic [chloroplastMembrane] + 0.459252 prot_G00340 [chloroplast] → holo-[acyl-carrier-protein] [chloroplast] + [GL0301] TG(18:2(9Z,12Z)/16:2(7Z,10Z)/18:0) [plastoglobuli]
   Genes: ATSus_1_1G49760

234. phytyl ester synthase, EC 2.3.1.-
   [FA0706] 18:0-acp [Stearoyl-(acyl-carrier-protein)] [chloroplast] + [GL0201] DG(18:2(9Z,12Z)/16:2(7Z,10Z)), prokaryotic [chloroplastMembrane] + 0.462339 prot_G00738 [chloroplast] → holo-[acyl-carrier-protein] [chloroplast] + [GL0301] TG(18:2(9Z,12Z)/16:2(7Z,10Z)/18:0) [plastoglobuli]
   Genes: ATSus_1_3G35930

235. phytyl ester synthase, EC 2.3.1.-
   [FA0706] 18:0-acp [Stearoyl-(acyl-carrier-protein)] [chloroplast] + [GL0201] DG(18:2(9Z,12Z)/16:3(7Z,10Z,13Z)), prokaryotic [chloroplastMembrane] + 0.459252 prot_G00340 [chloroplast] → holo-[acyl-carrier-protein] [chloroplast] + [GL0301] TG(18:2(9Z,12Z)/16:3(7Z,10Z,13Z)/18:0) [plastoglobuli]
   Genes: ATSus_1_1G49760

236. phytyl ester synthase, EC 2.3.1.-
   [FA0706] 18:0-acp [Stearoyl-(acyl-carrier-protein)] [chloroplast] + [GL0201] DG(18:2(9Z,12Z)/16:3(7Z,10Z,13Z)), prokaryotic [chloroplastMembrane] + 0.462339 prot_G00738 [chloroplast] → holo-[acyl-carrier-protein] [chloroplast] + [GL0301] TG(18:2(9Z,12Z)/16:3(7Z,10Z,13Z)/18:0) [plastoglobuli]
   Genes: ATSus_1_3G35930

237. phytyl ester synthase, EC 2.3.1.-
   [FA0706] 16:0-acp [Hexadecanoyl-[acyl-carrier-protein]] [chloroplast] + [GL0201] DG(18:1(9Z)/16:1(7Z)), prokaryotic [chloroplastMembrane] + 0.459252 prot_G00340 [chloroplast] → holo-[acyl-carrier-protein] [chloroplast] + [GL0301] TG(16:0_16:1(7Z)_18:1(9Z)) [plastoglobuli]
   Genes: ATSus_1_1G49760

238. phytyl ester synthase, EC 2.3.1.-
   [FA0706] 16:0-acp [Hexadecanoyl-[acyl-carrier-protein]] [chloroplast] + [GL0201] DG(18:1(9Z)/16:1(7Z)), prokaryotic [chloroplastMembrane] + 0.462339 prot_G00738 [chloroplast] → holo-[acyl-carrier-protein] [chloroplast] + [GL0301] TG(16:0_16:1(7Z)_18:1(9Z)) [plastoglobuli]
   Genes: ATSus_1_3G35930

239. phytyl ester synthase, EC 2.3.1.-
   [FA0706] 18:0-acp [Stearoyl-(acyl-carrier-protein)] [chloroplast] + [GL0201] DG(18:3(9Z,12Z,15Z)/16:2(7Z,10Z)), prokaryotic [chloroplastMembrane] + 0.459252 prot_G00340 [chloroplast] → holo-[acyl-carrier-protein] [chloroplast] + [GL0301] TG(18:3(9Z,12Z,15Z)/16:2(7Z,10Z)/18:0) [plastoglobuli]
   Genes: ATSus_1_1G49760

240. phytyl ester synthase, EC 2.3.1.-
   [FA0706] 18:0-acp [Stearoyl-(acyl-carrier-protein)] [chloroplast] + [GL0201] DG(18:3(9Z,12Z,15Z)/16:2(7Z,10Z)), prokaryotic [chloroplastMembrane] + 0.462339 prot_G00738 [chloroplast] → holo-[acyl-carrier-protein] [chloroplast] + [GL0301] TG(18:3(9Z,12Z,15Z)/16:2(7Z,10Z)/18:0) [plastoglobuli]
   Genes: ATSus_1_3G35930

241. phytyl ester synthase, EC 2.3.1.-
   [FA0706] 18:0-acp [Stearoyl-(acyl-carrier-protein)] [chloroplast] + [GL0201] DG(18:3(9Z,12Z,15Z)/16:3(7Z,10Z,13Z)), prokaryotic [chloroplastMembrane] + 0.459252 prot_G00340 [chloroplast] → holo-[acyl-carrier-protein] [chloroplast] + [GL0301] TG(18:3(9Z,12Z,15Z)/16:3(7Z,10Z,13Z)/18:0) [plastoglobuli]
   Genes: ATSus_1_1G49760

242. phytyl ester synthase, EC 2.3.1.-
   [FA0706] 18:0-acp [Stearoyl-(acyl-carrier-protein)] [chloroplast] + [GL0201] DG(18:3(9Z,12Z,15Z)/16:3(7Z,10Z,13Z)), prokaryotic [chloroplastMembrane] + 0.462339 prot_G00738 [chloroplast] → holo-[acyl-carrier-protein] [chloroplast] + [GL0301] TG(18:3(9Z,12Z,15Z)/16:3(7Z,10Z,13Z)/18:0) [plastoglobuli]
   Genes: ATSus_1_3G35930

243. phytyl ester synthase, EC 2.3.1.-
   [FA0706] 18:0-acp [Stearoyl-(acyl-carrier-protein)] [chloroplast] + [GL0201] DG(18:1(9Z)_18:2(9Z,12Z)) [chloroplastMembrane] + 0.459252 prot_G00340 [chloroplast] → holo-[acyl-carrier-protein] [chloroplast] + [GL0301] TG(18:1(9Z)/18:2(9Z,12Z)/18:0) [plastoglobuli]
   Genes: ATSus_1_1G49760

244. phytyl ester synthase, EC 2.3.1.-
   [FA0706] 18:0-acp [Stearoyl-(acyl-carrier-protein)] [chloroplast] + [GL0201] DG(18:1(9Z)_18:2(9Z,12Z)) [chloroplastMembrane] + 0.462339 prot_G00738 [chloroplast] → holo-[acyl-carrier-protein] [chloroplast] + [GL0301] TG(18:1(9Z)/18:2(9Z,12Z)/18:0) [plastoglobuli]
   Genes: ATSus_1_3G35930

245. phytyl ester synthase, EC 2.3.1.-
   [FA0706] 18:0-acp [Stearoyl-(acyl-carrier-protein)] [chloroplast] + [GL0201] DG(18:2(9Z,12Z)/18:2(9Z,12Z)) [chloroplastMembrane] + 0.459252 prot_G00340 [chloroplast] → holo-[acyl-carrier-protein] [chloroplast] + [GL0301] TG(18:2(9Z,12Z)/18:2(9Z,12Z)/18:0) [plastoglobuli]
   Genes: ATSus_1_1G49760

246. phytyl ester synthase, EC 2.3.1.-
   [FA0706] 18:0-acp [Stearoyl-(acyl-carrier-protein)] [chloroplast] + [GL0201] DG(18:2(9Z,12Z)/18:2(9Z,12Z)) [chloroplastMembrane] + 0.462339 prot_G00738 [chloroplast] → holo-[acyl-carrier-protein] [chloroplast] + [GL0301] TG(18:2(9Z,12Z)/18:2(9Z,12Z)/18:0) [plastoglobuli]
   Genes: ATSus_1_3G35930

247. phytyl ester synthase, EC 2.3.1.-
   [FA0706] 18:0-acp [Stearoyl-(acyl-carrier-protein)] [chloroplast] + [GL0201] DG(18:2(9Z,12Z)_18:3(9Z,12Z,15Z)) [chloroplastMembrane] + 0.459252 prot_G00340 [chloroplast] → holo-[acyl-carrier-protein] [chloroplast] + [GL0301] TG(18:2(9Z,12Z)/18:3(9Z,12Z,15Z)/18:0) [plastoglobuli]
   Genes: ATSus_1_1G49760

248. phytyl ester synthase, EC 2.3.1.-
   [FA0706] 18:0-acp [Stearoyl-(acyl-carrier-protein)] [chloroplast] + [GL0201] DG(18:2(9Z,12Z)_18:3(9Z,12Z,15Z)) [chloroplastMembrane] + 0.462339 prot_G00738 [chloroplast] → holo-[acyl-carrier-protein] [chloroplast] + [GL0301] TG(18:2(9Z,12Z)/18:3(9Z,12Z,15Z)/18:0) [plastoglobuli]
   Genes: ATSus_1_3G35930

249. phytyl ester synthase, EC 2.3.1.-
   [FA0706] 18:1(9Z)-acp [Oleoyl-(acyl-carrier-protein)] [chloroplast] + [GL0201] DG(16:1(7Z)_16:0) [chloroplastMembrane] + 0.459252 prot_G00340 [chloroplast] → holo-[acyl-carrier-protein] [chloroplast] + [GL0301] TG(16:0_16:1(7Z)_18:1(9Z)) [plastoglobuli]
   Genes: ATSus_1_1G49760

250. phytyl ester synthase, EC 2.3.1.-
   [FA0706] 18:1(9Z)-acp [Oleoyl-(acyl-carrier-protein)] [chloroplast] + [GL0201] DG(16:1(7Z)_16:0) [chloroplastMembrane] + 0.462339 prot_G00738 [chloroplast] → holo-[acyl-carrier-protein] [chloroplast] + [GL0301] TG(16:0_16:1(7Z)_18:1(9Z)) [plastoglobuli]
   Genes: ATSus_1_3G35930

251. phytyl ester synthase, EC 2.3.1.-
   [FA0706] 18:1(9Z)-acp [Oleoyl-(acyl-carrier-protein)] [chloroplast] + [GL0201] DG(16:1(7Z)/16:1(7Z)) [chloroplastMembrane] + 0.459252 prot_G00340 [chloroplast] → holo-[acyl-carrier-protein] [chloroplast] + [GL0301] TG(16:1(7Z)_16:1(7Z)_18:1(9Z)) [plastoglobuli]
   Genes: ATSus_1_1G49760

252. phytyl ester synthase, EC 2.3.1.-
   [FA0706] 18:1(9Z)-acp [Oleoyl-(acyl-carrier-protein)] [chloroplast] + [GL0201] DG(16:1(7Z)/16:1(7Z)) [chloroplastMembrane] + 0.462339 prot_G00738 [chloroplast] → holo-[acyl-carrier-protein] [chloroplast] + [GL0301] TG(16:1(7Z)_16:1(7Z)_18:1(9Z)) [plastoglobuli]
   Genes: ATSus_1_3G35930

253. phytyl ester synthase, EC 2.3.1.-
   [FA0706] 18:1(9Z)-acp [Oleoyl-(acyl-carrier-protein)] [chloroplast] + [GL0201] DG(16:1(7Z)_16:2(7Z,10Z)) [chloroplastMembrane] + 0.459252 prot_G00340 [chloroplast] → holo-[acyl-carrier-protein] [chloroplast] + [GL0301] TG(16:1(7Z)_16:2(7Z,10Z)_18:1(9Z)) [plastoglobuli]
   Genes: ATSus_1_1G49760

254. phytyl ester synthase, EC 2.3.1.-
   [FA0706] 18:1(9Z)-acp [Oleoyl-(acyl-carrier-protein)] [chloroplast] + [GL0201] DG(16:1(7Z)_16:2(7Z,10Z)) [chloroplastMembrane] + 0.462339 prot_G00738 [chloroplast] → holo-[acyl-carrier-protein] [chloroplast] + [GL0301] TG(16:1(7Z)_16:2(7Z,10Z)_18:1(9Z)) [plastoglobuli]
   Genes: ATSus_1_3G35930

255. phytyl ester synthase, EC 2.3.1.-
   [FA0706] 16:0-acp [Hexadecanoyl-[acyl-carrier-protein]] [chloroplast] + [GL0201] DG(16:0/18:3(9Z,12Z,15Z)), eukaryotic [chloroplastMembrane] + 0.459252 prot_G00340 [chloroplast] → holo-[acyl-carrier-protein] [chloroplast] + [GL0301] TG(16:0_16:0_18:3(9Z,12Z,15Z)) [plastoglobuli]
   Genes: ATSus_1_1G49760

256. phytyl ester synthase, EC 2.3.1.-
   [FA0706] 16:0-acp [Hexadecanoyl-[acyl-carrier-protein]] [chloroplast] + [GL0201] DG(16:0/18:3(9Z,12Z,15Z)), eukaryotic [chloroplastMembrane] + 0.462339 prot_G00738 [chloroplast] → holo-[acyl-carrier-protein] [chloroplast] + [GL0301] TG(16:0_16:0_18:3(9Z,12Z,15Z)) [plastoglobuli]
   Genes: ATSus_1_3G35930

257. galactolipid galactosyltransferase, EC 2.4.1.184
   [GL0501] MGDG(16:1(7Z)/16:2(7Z,10Z)) [chloroplastMembrane] + [GL0501] MGDG(18:3(9Z,12Z,15Z)/18:3(9Z,12Z,15Z)) [chloroplastMembrane] + 0.447505 prot_standard [chloroplast] → [GL0201] DG(18:3(9Z,12Z,15Z)/18:3(9Z,12Z,15Z)) [chloroplastMembrane] + [GL0501] DGDG(16:1(7Z)_16:2(7Z,10Z)) [chloroplastMembrane]
   KEGG R04472; MetaNetX MNXR148753

258. phytyl ester synthase, EC 2.3.1.-
   [FA0706] 18:1(9Z)-acp [Oleoyl-(acyl-carrier-protein)] [chloroplast] + [GL0201] DG(18:3(9Z,12Z,15Z)/18:3(9Z,12Z,15Z)) [chloroplastMembrane] + 0.459252 prot_G00340 [chloroplast] → holo-[acyl-carrier-protein] [chloroplast] + [GL0301] TG(18:3(9Z,12Z,15Z)/18:3(9Z,12Z,15Z)/18:1(9Z)) [plastoglobuli]
   Genes: ATSus_1_1G49760

259. phytyl ester synthase, EC 2.3.1.-
   [FA0706] 18:1(9Z)-acp [Oleoyl-(acyl-carrier-protein)] [chloroplast] + [GL0201] DG(18:3(9Z,12Z,15Z)/18:3(9Z,12Z,15Z)) [chloroplastMembrane] + 0.462339 prot_G00738 [chloroplast] → holo-[acyl-carrier-protein] [chloroplast] + [GL0301] TG(18:3(9Z,12Z,15Z)/18:3(9Z,12Z,15Z)/18:1(9Z)) [plastoglobuli]
   Genes: ATSus_1_3G35930

260. phytyl ester synthase, EC 2.3.1.-
   [FA0705] CoA 18:2(9Z,12Z) [Linoleoyl-CoA] [chloroplastMembrane] + [GL0201] DG(18:3(9Z,12Z,15Z)/18:3(9Z,12Z,15Z)) [chloroplastMembrane] + 0.459252 prot_G00340 [chloroplast] → CoA [chloroplast] + [GL0301] TG(18:2(9Z,12Z)_18:3(9Z,12Z,15Z)_18:3(9Z,12Z,15Z)) [plastoglobuli]
   Genes: ATSus_1_1G49760

261. phytyl ester synthase, EC 2.3.1.-
   [FA0705] CoA 18:2(9Z,12Z) [Linoleoyl-CoA] [chloroplastMembrane] + [GL0201] DG(18:3(9Z,12Z,15Z)/18:3(9Z,12Z,15Z)) [chloroplastMembrane] + 0.462339 prot_G00738 [chloroplast] → CoA [chloroplast] + [GL0301] TG(18:2(9Z,12Z)_18:3(9Z,12Z,15Z)_18:3(9Z,12Z,15Z)) [plastoglobuli]
   Genes: ATSus_1_3G35930

262. phytyl ester synthase, EC 2.3.1.-
   [FA0705] CoA 18:3(9Z,12Z,15Z) [Linolenoyl-CoA] [chloroplastMembrane] + [GL0201] DG(18:3(9Z,12Z,15Z)/18:3(9Z,12Z,15Z)) [chloroplastMembrane] + 0.459252 prot_G00340 [chloroplast] → CoA [chloroplast] + [GL0301] TG(18:3(9Z,12Z,15Z)/18:3(9Z,12Z,15Z)/18:3(9Z,12Z,15Z)) [plastoglobuli]
   Genes: ATSus_1_1G49760

263. phytyl ester synthase, EC 2.3.1.-
   [FA0705] CoA 18:3(9Z,12Z,15Z) [Linolenoyl-CoA] [chloroplastMembrane] + [GL0201] DG(18:3(9Z,12Z,15Z)/18:3(9Z,12Z,15Z)) [chloroplastMembrane] + 0.462339 prot_G00738 [chloroplast] → CoA [chloroplast] + [GL0301] TG(18:3(9Z,12Z,15Z)/18:3(9Z,12Z,15Z)/18:3(9Z,12Z,15Z)) [plastoglobuli]
   Genes: ATSus_1_3G35930

264. phytyl ester synthase, EC 2.3.1.-
   [FA0706] 16:0-acp [Hexadecanoyl-[acyl-carrier-protein]] [chloroplast] + [GL0201] DG(18:3(9Z,12Z,15Z)/18:3(9Z,12Z,15Z)) [chloroplastMembrane] + 0.459252 prot_G00340 [chloroplast] → holo-[acyl-carrier-protein] [chloroplast] + [GL0301] TG(16:0_18:3(9Z,12Z,15Z)_18:3(9Z,12Z,15Z)) [plastoglobuli]
   Genes: ATSus_1_1G49760

265. phytyl ester synthase, EC 2.3.1.-
   [FA0706] 16:0-acp [Hexadecanoyl-[acyl-carrier-protein]] [chloroplast] + [GL0201] DG(18:3(9Z,12Z,15Z)/18:3(9Z,12Z,15Z)) [chloroplastMembrane] + 0.462339 prot_G00738 [chloroplast] → holo-[acyl-carrier-protein] [chloroplast] + [GL0301] TG(16:0_18:3(9Z,12Z,15Z)_18:3(9Z,12Z,15Z)) [plastoglobuli]
   Genes: ATSus_1_3G35930

266. phytyl ester synthase, EC 2.3.1.-
   [FA0705] CoA 16:1(7Z) [cis-hexadec-7-enoyl-CoA] [chloroplastMembrane] + [GL0201] DG(18:3(9Z,12Z,15Z)/18:3(9Z,12Z,15Z)) [chloroplastMembrane] + 0.459252 prot_G00340 [chloroplast] → CoA [chloroplast] + [GL0301] TG(18:3(9Z,12Z,15Z)/18:3(9Z,12Z,15Z)/16:1(7Z)) [plastoglobuli]
   Genes: ATSus_1_1G49760

267. phytyl ester synthase, EC 2.3.1.-
   [FA0705] CoA 16:1(7Z) [cis-hexadec-7-enoyl-CoA] [chloroplastMembrane] + [GL0201] DG(18:3(9Z,12Z,15Z)/18:3(9Z,12Z,15Z)) [chloroplastMembrane] + 0.462339 prot_G00738 [chloroplast] → CoA [chloroplast] + [GL0301] TG(18:3(9Z,12Z,15Z)/18:3(9Z,12Z,15Z)/16:1(7Z)) [plastoglobuli]
   Genes: ATSus_1_3G35930

268. phytyl ester synthase, EC 2.3.1.-
   [FA0705] CoA 16:2(7Z,10Z) [(7Z,10Z)-Hexadecadienoyl-CoA] [chloroplastMembrane] + [GL0201] DG(18:3(9Z,12Z,15Z)/18:3(9Z,12Z,15Z)) [chloroplastMembrane] + 0.459252 prot_G00340 [chloroplast] → CoA [chloroplast] + [GL0301] TG(16:2(7Z,10Z)_18:3(9Z,12Z,15Z)_18:3(9Z,12Z,15Z)) [plastoglobuli]
   Genes: ATSus_1_1G49760

269. phytyl ester synthase, EC 2.3.1.-
   [FA0705] CoA 16:2(7Z,10Z) [(7Z,10Z)-Hexadecadienoyl-CoA] [chloroplastMembrane] + [GL0201] DG(18:3(9Z,12Z,15Z)/18:3(9Z,12Z,15Z)) [chloroplastMembrane] + 0.462339 prot_G00738 [chloroplast] → CoA [chloroplast] + [GL0301] TG(16:2(7Z,10Z)_18:3(9Z,12Z,15Z)_18:3(9Z,12Z,15Z)) [plastoglobuli]
   Genes: ATSus_1_3G35930

270. phytyl ester synthase, EC 2.3.1.-
   [FA0705] CoA 16:3(7Z,10Z,13Z) [(7Z,10Z,13Z)-Hexadecatrienoyl-CoA] [chloroplastMembrane] + [GL0201] DG(18:3(9Z,12Z,15Z)/18:3(9Z,12Z,15Z)) [chloroplastMembrane] + 0.459252 prot_G00340 [chloroplast] → CoA [chloroplast] + [GL0301] TG(16:3(7Z,10Z,13Z)_18:3(9Z,12Z,15Z)_18:3(9Z,12Z,15Z)) [plastoglobuli]
   Genes: ATSus_1_1G49760

271. phytyl ester synthase, EC 2.3.1.-
   [FA0705] CoA 16:3(7Z,10Z,13Z) [(7Z,10Z,13Z)-Hexadecatrienoyl-CoA] [chloroplastMembrane] + [GL0201] DG(18:3(9Z,12Z,15Z)/18:3(9Z,12Z,15Z)) [chloroplastMembrane] + 0.462339 prot_G00738 [chloroplast] → CoA [chloroplast] + [GL0301] TG(16:3(7Z,10Z,13Z)_18:3(9Z,12Z,15Z)_18:3(9Z,12Z,15Z)) [plastoglobuli]
   Genes: ATSus_1_3G35930

272. phytyl ester synthase, EC 2.3.1.-
   [FA0706] 18:0-acp [Stearoyl-(acyl-carrier-protein)] [chloroplast] + [GL0201] DG(18:3(9Z,12Z,15Z)/18:3(9Z,12Z,15Z)) [chloroplastMembrane] + 0.459252 prot_G00340 [chloroplast] → holo-[acyl-carrier-protein] [chloroplast] + [GL0301] TG(18:3(9Z,12Z,15Z)/18:3(9Z,12Z,15Z)/18:0) [plastoglobuli]
   Genes: ATSus_1_1G49760

273. phytyl ester synthase, EC 2.3.1.-
   [FA0706] 18:0-acp [Stearoyl-(acyl-carrier-protein)] [chloroplast] + [GL0201] DG(18:3(9Z,12Z,15Z)/18:3(9Z,12Z,15Z)) [chloroplastMembrane] + 0.462339 prot_G00738 [chloroplast] → holo-[acyl-carrier-protein] [chloroplast] + [GL0301] TG(18:3(9Z,12Z,15Z)/18:3(9Z,12Z,15Z)/18:0) [plastoglobuli]
   Genes: ATSus_1_3G35930

274. galactolipid galactosyltransferase, EC 2.4.1.184
   [GL0501] MGDG(16:2(7Z,10Z)/16:3(7Z,10Z,13Z)) [chloroplastMembrane] + [GL0501] MGDG(18:2(9Z,12Z)_18:3(9Z,12Z,15Z)) [chloroplastMembrane] + 0.447505 prot_standard [chloroplast] → [GL0201] DG(16:2(7Z,10Z)/16:3(7Z,10Z,13Z)) [chloroplastMembrane] + [GL0501] DGDG(18:2(9Z,12Z)_18:3(9Z,12Z,15Z)) [chloroplastMembrane]
   KEGG R04472; MetaNetX MNXR148753

275. phytyl ester synthase, EC 2.3.1.-
   [FA0706] 18:1(9Z)-acp [Oleoyl-(acyl-carrier-protein)] [chloroplast] + [GL0201] DG(16:2(7Z,10Z)/16:3(7Z,10Z,13Z)) [chloroplastMembrane] + 0.459252 prot_G00340 [chloroplast] → holo-[acyl-carrier-protein] [chloroplast] + [GL0301] TG(16:2(7Z,10Z)_16:3(7Z,10Z,13Z)_18:1(9Z)) [plastoglobuli]
   Genes: ATSus_1_1G49760

276. phytyl ester synthase, EC 2.3.1.-
   [FA0706] 18:1(9Z)-acp [Oleoyl-(acyl-carrier-protein)] [chloroplast] + [GL0201] DG(16:2(7Z,10Z)/16:3(7Z,10Z,13Z)) [chloroplastMembrane] + 0.462339 prot_G00738 [chloroplast] → holo-[acyl-carrier-protein] [chloroplast] + [GL0301] TG(16:2(7Z,10Z)_16:3(7Z,10Z,13Z)_18:1(9Z)) [plastoglobuli]
   Genes: ATSus_1_3G35930

277. phytyl ester synthase, EC 2.3.1.-
   [FA0705] CoA 18:2(9Z,12Z) [Linoleoyl-CoA] [chloroplastMembrane] + [GL0201] DG(16:2(7Z,10Z)/16:3(7Z,10Z,13Z)) [chloroplastMembrane] + 0.459252 prot_G00340 [chloroplast] → CoA [chloroplast] + [GL0301] TG(16:2(7Z,10Z)_16:3(7Z,10Z,13Z)_18:2(9Z,12Z)) [plastoglobuli]
   Genes: ATSus_1_1G49760

278. phytyl ester synthase, EC 2.3.1.-
   [FA0705] CoA 18:2(9Z,12Z) [Linoleoyl-CoA] [chloroplastMembrane] + [GL0201] DG(16:2(7Z,10Z)/16:3(7Z,10Z,13Z)) [chloroplastMembrane] + 0.462339 prot_G00738 [chloroplast] → CoA [chloroplast] + [GL0301] TG(16:2(7Z,10Z)_16:3(7Z,10Z,13Z)_18:2(9Z,12Z)) [plastoglobuli]
   Genes: ATSus_1_3G35930

279. phytyl ester synthase, EC 2.3.1.-
   [FA0705] CoA 18:3(9Z,12Z,15Z) [Linolenoyl-CoA] [chloroplastMembrane] + [GL0201] DG(16:2(7Z,10Z)/16:3(7Z,10Z,13Z)) [chloroplastMembrane] + 0.459252 prot_G00340 [chloroplast] → CoA [chloroplast] + [GL0301] TG(16:2(7Z,10Z)_16:3(7Z,10Z,13Z)_18:3(9Z,12Z,15Z)) [plastoglobuli]
   Genes: ATSus_1_1G49760

280. phytyl ester synthase, EC 2.3.1.-
   [FA0705] CoA 18:3(9Z,12Z,15Z) [Linolenoyl-CoA] [chloroplastMembrane] + [GL0201] DG(16:2(7Z,10Z)/16:3(7Z,10Z,13Z)) [chloroplastMembrane] + 0.462339 prot_G00738 [chloroplast] → CoA [chloroplast] + [GL0301] TG(16:2(7Z,10Z)_16:3(7Z,10Z,13Z)_18:3(9Z,12Z,15Z)) [plastoglobuli]
   Genes: ATSus_1_3G35930

281. phytyl ester synthase, EC 2.3.1.-
   [FA0705] CoA 16:1(7Z) [cis-hexadec-7-enoyl-CoA] [chloroplastMembrane] + [GL0201] DG(16:2(7Z,10Z)/16:3(7Z,10Z,13Z)) [chloroplastMembrane] + 0.459252 prot_G00340 [chloroplast] → CoA [chloroplast] + [GL0301] TG(16:1(7Z)_16:2(7Z,10Z)_16:3(7Z,10Z,13Z)) [plastoglobuli]
   Genes: ATSus_1_1G49760

282. phytyl ester synthase, EC 2.3.1.-
   [FA0705] CoA 16:1(7Z) [cis-hexadec-7-enoyl-CoA] [chloroplastMembrane] + [GL0201] DG(16:2(7Z,10Z)/16:3(7Z,10Z,13Z)) [chloroplastMembrane] + 0.462339 prot_G00738 [chloroplast] → CoA [chloroplast] + [GL0301] TG(16:1(7Z)_16:2(7Z,10Z)_16:3(7Z,10Z,13Z)) [plastoglobuli]
   Genes: ATSus_1_3G35930

283. phytyl ester synthase, EC 2.3.1.-
   [FA0705] CoA 16:2(7Z,10Z) [(7Z,10Z)-Hexadecadienoyl-CoA] [chloroplastMembrane] + [GL0201] DG(16:2(7Z,10Z)/16:3(7Z,10Z,13Z)) [chloroplastMembrane] + 0.459252 prot_G00340 [chloroplast] → CoA [chloroplast] + [GL0301] TG(16:2(7Z,10Z)_16:2(7Z,10Z)_16:3(7Z,10Z,13Z)) [plastoglobuli]
   Genes: ATSus_1_1G49760

284. phytyl ester synthase, EC 2.3.1.-
   [FA0705] CoA 16:2(7Z,10Z) [(7Z,10Z)-Hexadecadienoyl-CoA] [chloroplastMembrane] + [GL0201] DG(16:2(7Z,10Z)/16:3(7Z,10Z,13Z)) [chloroplastMembrane] + 0.462339 prot_G00738 [chloroplast] → CoA [chloroplast] + [GL0301] TG(16:2(7Z,10Z)_16:2(7Z,10Z)_16:3(7Z,10Z,13Z)) [plastoglobuli]
   Genes: ATSus_1_3G35930

285. phytyl ester synthase, EC 2.3.1.-
   [FA0705] CoA 16:3(7Z,10Z,13Z) [(7Z,10Z,13Z)-Hexadecatrienoyl-CoA] [chloroplastMembrane] + [GL0201] DG(16:2(7Z,10Z)/16:3(7Z,10Z,13Z)) [chloroplastMembrane] + 0.459252 prot_G00340 [chloroplast] → CoA [chloroplast] + [GL0301] TG(16:2(7Z,10Z)/16:3(7Z,10Z,13Z)/16:3(7Z,10Z,13Z)) [plastoglobuli]
   Genes: ATSus_1_1G49760

286. phytyl ester synthase, EC 2.3.1.-
   [FA0705] CoA 16:3(7Z,10Z,13Z) [(7Z,10Z,13Z)-Hexadecatrienoyl-CoA] [chloroplastMembrane] + [GL0201] DG(16:2(7Z,10Z)/16:3(7Z,10Z,13Z)) [chloroplastMembrane] + 0.462339 prot_G00738 [chloroplast] → CoA [chloroplast] + [GL0301] TG(16:2(7Z,10Z)/16:3(7Z,10Z,13Z)/16:3(7Z,10Z,13Z)) [plastoglobuli]
   Genes: ATSus_1_3G35930

287. phytyl ester synthase, EC 2.3.1.-
   [FA0706] 16:0-acp [Hexadecanoyl-[acyl-carrier-protein]] [chloroplast] + [GL0201] DG(16:2(7Z,10Z)/16:3(7Z,10Z,13Z)) [chloroplastMembrane] + 0.459252 prot_G00340 [chloroplast] → holo-[acyl-carrier-protein] [chloroplast] + [GL0301] TG(16:2(7Z,10Z)/16:3(7Z,10Z,13Z)/16:0) [plastoglobuli]
   Genes: ATSus_1_1G49760

288. phytyl ester synthase, EC 2.3.1.-
   [FA0706] 16:0-acp [Hexadecanoyl-[acyl-carrier-protein]] [chloroplast] + [GL0201] DG(16:2(7Z,10Z)/16:3(7Z,10Z,13Z)) [chloroplastMembrane] + 0.462339 prot_G00738 [chloroplast] → holo-[acyl-carrier-protein] [chloroplast] + [GL0301] TG(16:2(7Z,10Z)/16:3(7Z,10Z,13Z)/16:0) [plastoglobuli]
   Genes: ATSus_1_3G35930

289. phytyl ester synthase, EC 2.3.1.-
   [FA0706] 18:0-acp [Stearoyl-(acyl-carrier-protein)] [chloroplast] + [GL0201] DG(16:2(7Z,10Z)/16:3(7Z,10Z,13Z)) [chloroplastMembrane] + 0.459252 prot_G00340 [chloroplast] → holo-[acyl-carrier-protein] [chloroplast] + [GL0301] TG(16:2(7Z,10Z)/16:3(7Z,10Z,13Z)/18:0) [plastoglobuli]
   Genes: ATSus_1_1G49760

290. phytyl ester synthase, EC 2.3.1.-
   [FA0706] 18:0-acp [Stearoyl-(acyl-carrier-protein)] [chloroplast] + [GL0201] DG(16:2(7Z,10Z)/16:3(7Z,10Z,13Z)) [chloroplastMembrane] + 0.462339 prot_G00738 [chloroplast] → holo-[acyl-carrier-protein] [chloroplast] + [GL0301] TG(16:2(7Z,10Z)/16:3(7Z,10Z,13Z)/18:0) [plastoglobuli]
   Genes: ATSus_1_3G35930

291. galactolipid galactosyltransferase, EC 2.4.1.184
   [GL0501] MGDG(16:0/16:0) [chloroplastMembrane] + [GL0501] MGDG(18:3(9Z,12Z,15Z)/16:3(7Z,10Z,13Z)), prokaryotic [chloroplastMembrane] + 0.447505 prot_standard [chloroplast] → [GL0201] DG(16:0/16:0) [chloroplastMembrane] + [GL0501] DGDG(18:3(9Z,12Z,15Z)/16:3(7Z,10Z,13Z)), prokaryotic [chloroplastMembrane]
   KEGG R04472; MetaNetX MNXR148753

292. phytyl ester synthase, EC 2.3.1.-
   [FA0705] CoA 18:2(9Z,12Z) [Linoleoyl-CoA] [chloroplastMembrane] + [GL0201] DG(16:0/16:0) [chloroplastMembrane] + 0.459252 prot_G00340 [chloroplast] → CoA [chloroplast] + [GL0301] TG(16:0/16:0/18:2(9Z,12Z)) [plastoglobuli]
   Genes: ATSus_1_1G49760

293. phytyl ester synthase, EC 2.3.1.-
   [FA0705] CoA 18:2(9Z,12Z) [Linoleoyl-CoA] [chloroplastMembrane] + [GL0201] DG(16:0/16:0) [chloroplastMembrane] + 0.462339 prot_G00738 [chloroplast] → CoA [chloroplast] + [GL0301] TG(16:0/16:0/18:2(9Z,12Z)) [plastoglobuli]
   Genes: ATSus_1_3G35930

294. phytyl ester synthase, EC 2.3.1.-
   [FA0705] CoA 18:3(9Z,12Z,15Z) [Linolenoyl-CoA] [chloroplastMembrane] + [GL0201] DG(16:0/16:0) [chloroplastMembrane] + 0.459252 prot_G00340 [chloroplast] → CoA [chloroplast] + [GL0301] TG(16:0_16:0_18:3(9Z,12Z,15Z)) [plastoglobuli]
   Genes: ATSus_1_1G49760

295. phytyl ester synthase, EC 2.3.1.-
   [FA0705] CoA 18:3(9Z,12Z,15Z) [Linolenoyl-CoA] [chloroplastMembrane] + [GL0201] DG(16:0/16:0) [chloroplastMembrane] + 0.462339 prot_G00738 [chloroplast] → CoA [chloroplast] + [GL0301] TG(16:0_16:0_18:3(9Z,12Z,15Z)) [plastoglobuli]
   Genes: ATSus_1_3G35930

296. phytyl ester synthase, EC 2.3.1.-
   [FA0706] 16:0-acp [Hexadecanoyl-[acyl-carrier-protein]] [chloroplast] + [GL0201] DG(16:0/16:0) [chloroplastMembrane] + 0.459252 prot_G00340 [chloroplast] → holo-[acyl-carrier-protein] [chloroplast] + [GL0301] TG(16:0/16:0/16:0) [plastoglobuli]
   Genes: ATSus_1_1G49760

297. phytyl ester synthase, EC 2.3.1.-
   [FA0706] 16:0-acp [Hexadecanoyl-[acyl-carrier-protein]] [chloroplast] + [GL0201] DG(16:0/16:0) [chloroplastMembrane] + 0.462339 prot_G00738 [chloroplast] → holo-[acyl-carrier-protein] [chloroplast] + [GL0301] TG(16:0/16:0/16:0) [plastoglobuli]
   Genes: ATSus_1_3G35930

298. phytyl ester synthase, EC 2.3.1.-
   [FA0705] CoA 16:1(7Z) [cis-hexadec-7-enoyl-CoA] [chloroplastMembrane] + [GL0201] DG(16:0/16:0) [chloroplastMembrane] + 0.459252 prot_G00340 [chloroplast] → CoA [chloroplast] + [GL0301] TG(16:0_16:0_16:1(7Z)) [plastoglobuli]
   Genes: ATSus_1_1G49760

299. phytyl ester synthase, EC 2.3.1.-
   [FA0705] CoA 16:1(7Z) [cis-hexadec-7-enoyl-CoA] [chloroplastMembrane] + [GL0201] DG(16:0/16:0) [chloroplastMembrane] + 0.462339 prot_G00738 [chloroplast] → CoA [chloroplast] + [GL0301] TG(16:0_16:0_16:1(7Z)) [plastoglobuli]
   Genes: ATSus_1_3G35930

300. phytyl ester synthase, EC 2.3.1.-
   [FA0705] CoA 16:2(7Z,10Z) [(7Z,10Z)-Hexadecadienoyl-CoA] [chloroplastMembrane] + [GL0201] DG(16:0/16:0) [chloroplastMembrane] + 0.459252 prot_G00340 [chloroplast] → CoA [chloroplast] + [GL0301] TG(16:0/16:0/16:2(7Z,10Z)) [plastoglobuli]
   Genes: ATSus_1_1G49760

301. phytyl ester synthase, EC 2.3.1.-
   [FA0705] CoA 16:2(7Z,10Z) [(7Z,10Z)-Hexadecadienoyl-CoA] [chloroplastMembrane] + [GL0201] DG(16:0/16:0) [chloroplastMembrane] + 0.462339 prot_G00738 [chloroplast] → CoA [chloroplast] + [GL0301] TG(16:0/16:0/16:2(7Z,10Z)) [plastoglobuli]
   Genes: ATSus_1_3G35930

302. phytyl ester synthase, EC 2.3.1.-
   [FA0705] CoA 16:3(7Z,10Z,13Z) [(7Z,10Z,13Z)-Hexadecatrienoyl-CoA] [chloroplastMembrane] + [GL0201] DG(16:0/16:0) [chloroplastMembrane] + 0.459252 prot_G00340 [chloroplast] → CoA [chloroplast] + [GL0301] TG(16:0/16:0/16:3(7Z,10Z,13Z)) [plastoglobuli]
   Genes: ATSus_1_1G49760

303. phytyl ester synthase, EC 2.3.1.-
   [FA0705] CoA 16:3(7Z,10Z,13Z) [(7Z,10Z,13Z)-Hexadecatrienoyl-CoA] [chloroplastMembrane] + [GL0201] DG(16:0/16:0) [chloroplastMembrane] + 0.462339 prot_G00738 [chloroplast] → CoA [chloroplast] + [GL0301] TG(16:0/16:0/16:3(7Z,10Z,13Z)) [plastoglobuli]
   Genes: ATSus_1_3G35930

304. phytyl ester synthase, EC 2.3.1.-
   [FA0706] 18:0-acp [Stearoyl-(acyl-carrier-protein)] [chloroplast] + [GL0201] DG(16:0/16:0) [chloroplastMembrane] + 0.459252 prot_G00340 [chloroplast] → holo-[acyl-carrier-protein] [chloroplast] + [GL0301] TG(16:0/16:0/18:0) [plastoglobuli]
   Genes: ATSus_1_1G49760

305. phytyl ester synthase, EC 2.3.1.-
   [FA0706] 18:0-acp [Stearoyl-(acyl-carrier-protein)] [chloroplast] + [GL0201] DG(16:0/16:0) [chloroplastMembrane] + 0.462339 prot_G00738 [chloroplast] → holo-[acyl-carrier-protein] [chloroplast] + [GL0301] TG(16:0/16:0/18:0) [plastoglobuli]
   Genes: ATSus_1_3G35930

306. phytyl ester synthase, EC 2.3.1.-
   [FA0706] 18:1(9Z)-acp [Oleoyl-(acyl-carrier-protein)] [chloroplast] + [GL0201] DG(16:0/16:0) [chloroplastMembrane] + 0.459252 prot_G00340 [chloroplast] → holo-[acyl-carrier-protein] [chloroplast] + [GL0301] TG(16:0_16:0_18:1(9Z)) [plastoglobuli]
   Genes: ATSus_1_1G49760

307. phytyl ester synthase, EC 2.3.1.-
   [FA0706] 18:1(9Z)-acp [Oleoyl-(acyl-carrier-protein)] [chloroplast] + [GL0201] DG(16:0/16:0) [chloroplastMembrane] + 0.462339 prot_G00738 [chloroplast] → holo-[acyl-carrier-protein] [chloroplast] + [GL0301] TG(16:0_16:0_18:1(9Z)) [plastoglobuli]
   Genes: ATSus_1_3G35930